AGORA2 Escherichia coli KTE72: genome-scale metabolic model of Escherichia coli KTE72 (version 2.01)
AGORA2 reconstructs the metabolism of human-associated microbes: drafts from KBase/ModelSEED refined with the DEMETER pipeline (Heinken et al. 2023, PMID 36658342).

The model has 3581 reactions, 3112 metabolites and 1439 genes. Metabolites by compartment: cytosol 2000, extracellular space 556, periplasm 556.

Subsystems (reactions, genes):
- Transport, periplasmatic: 1141, 0
- Exchange/demand reaction: 576, 113
- Glycerophospholipid metabolism: 204, 77
- Drug metabolism: 185, 4
- Fatty acid synthesis: 133, 14
- Nucleotide interconversion: 86, 76
- Arginine and proline metabolism: 45, 73
- Reactions with no subsystem: 41, 19
- Cell wall biosynthesis: 39, 38
- Glycolysis/gluconeogenesis: 38, 73
- Pyruvate metabolism: 34, 78
- Xenobiotics metabolism: 34, 42
- Valine, leucine, and isoleucine metabolism: 31, 38
- Pentose phosphate pathway: 31, 47
- Lipopolysaccharide biosynthesis: 31, 34
- Pentose and glucuronate interconversions: 30, 56
- Methionine and cysteine metabolism: 30, 41
- Folate metabolism: 29, 32
- Fructose and mannose metabolism: 29, 57
- Ubiquinone and other terpenoid-quinone biosynthesis: 28, 19
- Citric acid cycle: 26, 46
- Starch and sucrose metabolism: 26, 28
- Glycine, serine, alanine, and threonine metabolism: 24, 46
- Flavonoid, isoflavonoid, and polyphenol metabolism: 24, 23
- Pyrimidine synthesis: 23, 21
- Fatty acid oxidation: 22, 24
- Lysine metabolism: 21, 25
- Glyoxylate and dicarboxylate metabolism: 20, 40
- Vitamin B12 metabolism: 20, 13
- Aminosugar metabolism: 20, 36
- NAD metabolism: 20, 28
- Terpenoid backbone biosynthesis: 20, 18
- Phenylalanine metabolism: 20, 29
- Biotin metabolism: 19, 12
- Tryptophan metabolism: 18, 29
- Peptide metabolism: 18, 10
- Purine catabolism: 17, 28
- Pyrimidine catabolism: 16, 22
- Propanoate metabolism: 16, 29
- Miscellaneous: 16, 30
- Vitamin B2 metabolism: 16, 24
- Histidine metabolism: 16, 18
- Vitamin B6 metabolism: 15, 23
- Sulfur metabolism: 15, 22
- Thiamine metabolism: 15, 24
- Galactose metabolism: 15, 22
- CoA synthesis: 13, 11
- Purine synthesis: 13, 15
- Sphingolipid metabolism: 13, 7
- Inositol phosphate metabolism: 13, 11
- Glutathione metabolism: 12, 23
- Glutamate metabolism: 12, 22
- Alanine and aspartate metabolism: 12, 19
- Butanoate metabolism: 11, 12
- Tyrosine metabolism: 9, 23
- Heme synthesis: 9, 11
- Ascorbate and aldarate metabolism: 8, 13
- Beta-alanine metabolism: 8, 18
- Urea cycle: 8, 18
- N-glycan degradation: 7, 6
- Bile acid metabolism: 6, 2
- Nucleotide sugar metabolism: 6, 21
- Others: 6, 8
- Methane metabolism: 5, 6
- Plant polysaccharide degradation: 5, 4
- Cholesterol metabolism: 5, 5
- O-glycan degradation: 5, 2
- Unassigned: 5, 8
- Aminobenzoate degradation: 4, 7
- Nucleotide salvage pathway: 4, 6
- Phenylpropanoid biosynthesis: 4, 2
- Squalene and cholesterol synthesis: 4, 8
- Primary amine metabolism: 4, 7
- Geraniol degradation: 4, 9
- Nitrogen metabolism: 4, 4
- Vitamin A metabolism: 4, 14
- Zeatin biosynthesis: 3, 5
- Fluorobenzoate degradation: 3, 1
- Benzoate degradation: 3, 2
- Steroid metabolism: 3, 5
- Tetrahydrobiopterin metabolism: 3, 2
- Fatty acid biosynthesis: 3, 2
- Taurine and hypotaurine metabolism: 3, 7
- Selenoamino acid metabolism: 3, 6
- ROS detoxification: 3, 8
- Toluene degradation: 2, 3
- Atrazine degradation: 2, 2
- Oxidative phosphorylation: 2, 3
- Biosynthesis of siderophore group nonribosomal peptides: 2, 4
- Diterpenoid biosynthesis: 2, 1
- tRNA Charging: 2, 3
- Bile acid synthesis: 2, 13
- Histone phosphorylation: 2, 5
- Limonene and pinene degradation: 2, 3
- Naphthalene degradation: 2, 4
- CoA catabolism: 2, 3
- Isoquinoline alkaloid biosynthesis: 2, 2
- Carbon fixation pathways in prokaryotes: 1, 5
- Glycine, serine and threonine metabolism: 1, 1
- Ether lipid metabolism: 1, 1
- Transport, extracellular: 1, 0
- C5-branched dibasic acid metabolism: 1, 2
- Nicotine degradation: 1, 1
- Heparan sulfate degradation: 1, 1
- Glycosphingolipid metabolism: 1, 1
- Arachidonic acid metabolism: 1, 2
- D-Arginine and D-ornithine metabolism: 1, 2
- Cyanoamino acid metabolism: 1, 2
- Lipoate metabolism: 1, 2
- Phosphatidylinositol phosphate metabolism: 1, 1
- Carbon fixation in photosynthetic organisms: 1, 1